TBepimetabat4163Balanced (celawson87/reverseEcology), a genome-scale metabolic model of an organism or community that the file does not name: subsystems with one or two reactions (part 2 of 2)

Branched-Chain Amino Acid Biosynthesis|Acetoin, butanediol metabolism
- 2-Oxobutyrate + 2-Hydroxyethyl-ThPP <=> 2-Aceto-2-hydroxybutanoate + TPP in the cytoplasm. (S)-2-Aceto-2-hydroxybutanoate pyruvate-lyase (carboxylating) (EC 2.2.1.6), encoded by kb|g.236066.CDS.452 and kb|g.236066.CDS.453.
- ALCTT + TPP <=> Pyruvate + 2-Hydroxyethyl-ThPP in the cytoplasm. 2-Acetolactate pyruvate-lyase (carboxylating) (EC 2.2.1.6), encoded by kb|g.236066.CDS.452 and kb|g.236066.CDS.453.

Phosphate metabolism
- H+ [extracellular] + Phosphate [extracellular] => H+ [cytoplasm] + Phosphate [cytoplasm]. PIt6 (EC 2.A.20.-.-), encoded by kb|g.236066.CDS.110.
- H+ [extracellular] + PPi [extracellular] => H+ [cytoplasm] + PPi [cytoplasm]. phosphate ABC transporter permease protein, encoded by kb|g.236066.CDS.110.

Inorganic Sulfur Assimilation|Sulfate assimilation|Cysteine Biosynthesis
- H2O + ATP + GTP + Sulfate <=> PPi + Phosphate + APS + GDP in the cytoplasm. Sulfate adenyltransferase (EC 2.7.7.4), encoded by kb|g.236066.CDS.1233 and kb|g.236066.CDS.1234.

UDP-N-acetylmuramate from Fructose-6-phosphate Biosynthesis|Sialic Acid Metabolism
- D-Glucosamine1-phosphate <=> D-Glucosamine phosphate in the cytoplasm. D-Glucosamine 1-phosphate 1,6-phosphomutase (EC 5.4.2.10, 5.4.2.2), encoded by kb|g.236066.CDS.503.

Dehydrogenase complexes|Methionine Degradation|Pyruvate metabolism II: acetyl-CoA, acetogenesis from pyruvate
- CO2 + 2-Hydroxyethyl-ThPP => H+ + Pyruvate + TPP in the cytoplasm. pyruvate:thiamin diphosphate acetaldehydetransferase (EC 1.2.4.1, 2.2.1.6, 4.1.1.1), encoded by kb|g.236066.CDS.452 and kb|g.236066.CDS.453.

Ammonia assimilation
- NH3 [extracellular] <=> NH3 [cytoplasm]. Ammonia transport via diffusion, encoded by kb|g.236066.CDS.419.

Glycolysis and Gluconeogenesis, including Archaeal enzymes|Calvin-Benson cycle
- NAD + Phosphate + Glyceraldehyde3-phosphate <=> NADH + 1,3-Bisphospho-D-glycerate in the cytoplasm. D-Glyceraldehyde-3-phosphate:NAD+ oxidoreductase(phosphorylating) (EC 1.2.1.12, 1.2.1.13, 1.2.1.59), encoded by kb|g.236066.CDS.259.

Perosamine Synthesis Vibrio|Colanic acid biosynthesis
- GDP-mannose => H2O + GDP-4-dehydro-D-rhamnose in the cytoplasm. GDPmannose 4,6-hydro-lyase (EC 4.2.1.47), encoded by kb|g.236066.CDS.15.

Peptidoglycan Biosynthesis|Methicillin resistance in Staphylococci|Peptidoglycan Biosynthesis 2
- ATP + UDP-N-acetylmuramoyl-L-alanyl-D-glutamate + meso-2,6-Diaminopimelate => H+ + Phosphate + ADP + UDP-N-acetylmuramoyl-L-alanyl-D-gamma-glutamyl-meso-2-6-diaminopimelate in the cytoplasm. UDP-N-acetylmuramoyl-L-alanyl-D-glutamate:meso-2,6- (EC 6.3.2.13), encoded by kb|g.236066.CDS.732.

Staphylococcal pathogenicity islands SaPI|Purine conversions
- H2O + ATP + L-Glutamine + XMP => H+ + PPi + L-Glutamate + AMP + GMP in the cytoplasm. Xanthosine-5'-phosphate:L-glutamine amido-ligase (AMP-forming) (EC 6.3.5.2), encoded by kb|g.236066.CDS.546.

Inorganic Sulfur Assimilation|Cysteine Biosynthesis
- trdrd + 3-phosphoadenylylsulfate => trdox + Sulfite + Adenosine 3-5-bisphosphate in the cytoplasm. adenosine 3',5'-bisphosphate,sulfite:oxidized-thioredoxin oxidoreductase (EC 1.8.4.8), encoded by kb|g.236066.CDS.108 and kb|g.236066.CDS.108.
- trdrd + APS => trdox + Sulfite + AMP in the cytoplasm. APSPTi (EC 1.8.4.10), encoded by kb|g.236066.CDS.108 and kb|g.236066.CDS.108.

Calvin-Benson cycle|Pyridoxin (Vitamin B6) Biosynthesis|Glutaredoxins|Redox-dependent regulation of nucleus processes|Glycolysis and Gluconeogenesis|Entner-Doudoroff Pathway
- NAD + H2O + D-Erythrose4-phosphate => 2 H+ + NADH + 4-Phosphoerythronate in the cytoplasm. D-erythrose 4-phosphate:NAD+ oxidoreductase (EC 1.2.1.72), encoded by kb|g.236066.CDS.259.

F0F1-type ATP synthase
- Phosphate [cytoplasm] + ADP [cytoplasm] + 4 H+ [extracellular] <=> 3 H+ [cytoplasm] + H2O [cytoplasm] + ATP [cytoplasm]. ATP synthase (four protons for one ATP) (EC 3.6.3.14), encoded by unknown genes and kb|g.236066.CDS.44 and kb|g.236066.CDS.45 and kb|g.236066.CDS.46 and unknown gene and kb|g.236066.CDS.43.

Dimethylarginine metabolism
- H2O + NG,NG-Dimethyl-L-arginine => Citrulline + (CH3)2NH in the cytoplasm. NG,NG-Dimethyl-L-arginine dimethylamidohydrolase (EC 3.5.3.18), encoded by kb|g.236066.CDS.1030.

Proline Synthesis|Proline, 4-hydroxyproline uptake and utilization
- H+ + ATP + L-Glutamate <=> ADP + L-Glutamyl 5-phosphate in the cytoplasm. ATP:L-glutamate 5-phosphotransferase (EC 2.7.2.11), encoded by kb|g.236066.CDS.1122.

De Novo Pyrimidine Synthesis|Allantoin degradation|YgfZ|Zinc regulated enzymes
- H2O + S-Dihydroorotate <=> H+ + N-Carbamoyl-L-aspartate in the cytoplasm. (S)-Dihydroorotate amidohydrolase (EC 3.5.2.3), encoded by kb|g.236066.CDS.90.

MLST|Glycerolipid and Glycerophospholipid Metabolism in Bacteria|Dihydroxyacetone kinases|Glycerol and Glycerol-3-phosphate Uptake and Utilization
- ATP + Glycerol <=> ADP + Glycerol-3-phosphate in the cytoplasm. ATP:glycerol 3-phosphotransferase (EC 2.7.1.30), encoded by kb|g.236066.CDS.1098.

Glycine and Serine Utilization|Serine Biosynthesis|Pyridoxin (Vitamin B6) Biosynthesis|Aminotransferases:Aromatic Pathway and More, A work in progress
- 2-Oxoglutarate + phosphoserine <=> 3-Phosphonooxypyruvate + L-Glutamate in the cytoplasm. 3-Phosphoserine:2-oxoglutarate aminotransferase (EC 2.6.1.52), encoded by kb|g.236066.CDS.455.
- 2-Oxoglutarate + 4-(Phosphonooxy)-threonine <=> L-Glutamate + 2-Oxo-3-hydroxy-4-phosphobutanoate in the cytoplasm. O-Phospho-4-hydroxy-L-threonine:2-oxoglutarate aminotransferase (EC 2.6.1.52), encoded by kb|g.236066.CDS.455.

Transport of Manganese
- H+ [extracellular] + Mn2+ [extracellular] => H+ [cytoplasm] + Mn2+ [cytoplasm]. manganese transport in via proton symport (EC 2.A.55.-.-), encoded by kb|g.236066.CDS.361.

Glycine and Serine Utilization|Serine Biosynthesis|Glycine cleavage system|Serine-glyoxylate cycle|Glycine Biosynthesis|Folate Biosynthesis|Flavohaemoglobin|Photorespiration (oxidative C2 cycle)|Folate Biosynthesis (Phoenix Copy)|5-FCL-like protein
- Glycine + H2O + 5-10-Methylenetetrahydrofolate <=> Tetrahydrofolate + L-Serine in the cytoplasm. 5,10-Methylenetetrahydrofolate:glycine hydroxymethyltransferase (EC 2.1.2.1), encoded by kb|g.236066.CDS.1034.

One-carbon metabolism by tetrahydropterines|Serine-glyoxylate cycle
- NADP + 5-10-Methylenetetrahydrofolate <=> NADPH + 5-10-Methenyltetrahydrofolate in the cytoplasm. 5,10-methylenetetrahydrofolate:NADP+ oxidoreductase (EC 1.5.1.5), encoded by kb|g.236066.CDS.647 and kb|g.236066.CDS.647.

Nonmevalonate Branch of Isoprenoid Biosynthesis|Isoprenoid Biosynthesis
- H+ + NADH + 2-C-methyl-D-erythritol2-4-cyclodiphosphate => NAD + H2O + 1-Hydroxy-2-methyl-2-butenyl 4-diphosphate in the cytoplasm. MECDPDH, encoded by kb|g.236066.CDS.870.

Riboflavin, FMN and FAD metabolism
- 4--1-D-Ribitylamino-5-aminouracil + 3-4-dihydroxy-2-butanone4-phosphate <=> H+ + 2 H2O + Phosphate + 6-7-Dimethyl-8--1-D-ribityllumazine in the cytoplasm. 6,7-Dimethyl-8-(1-D-ribityl)lumazine:6,7-dimethyl-8-(1-D-ribityl) (EC 2.5.1.9), encoded by kb|g.236066.CDS.798.

Transport of Zinc
- H2O [cytoplasm] + ATP [cytoplasm] + Zn2+ [extracellular] => H+ [cytoplasm] + Phosphate [cytoplasm] + ADP [cytoplasm] + Zn2+ [cytoplasm]. Zinc-ABC transport (EC 3.A.1.15.-, 7.2.2.s), encoded by kb|g.236066.CDS.377 and unknown gene and kb|g.236066.CDS.378.

Putrescine utilization pathways
- 2-Oxoglutarate + GABA <=> L-Glutamate + 4-Oxobutanoate in the cytoplasm. 4-Aminobutanoate:2-oxoglutarate aminotransferase (EC 2.6.1.19), encoded by kb|g.236066.CDS.600.

Lysine Biosynthesis DAP Pathway
- H+ + meso-2,6-Diaminopimelate => CO2 + L-Lysine in the cytoplasm. meso-2,6-Diaminoheptanedioate carboxy-lyase (EC 4.1.1.20), encoded by kb|g.236066.CDS.1044.
- H2O + Succinyl-CoA + tetrahydrodipicolinate => CoA + N-Succinyl-L-2-amino-6-oxopimelate in the cytoplasm. Succinyl-CoA:2,3,4,5-tetrahydropyridine-2,6-dicarboxylate (EC 2.3.1.117), encoded by kb|g.236066.CDS.120.

D-Sorbitol(D-Glucitol) and L-Sorbose Utilization|Dihydroxyacetone kinases|Ribitol, Xylitol, Arabitol, Mannitol and Sorbitol utilization
- NAD + Sorbitol <=> H+ + NADH + D-Fructose in the cytoplasm. D-Glucitol:NAD+ 2-oxidoreductase (EC 1.1.1.14, 1.1.1.15), encoded by kb|g.236066.CDS.81.

Glyoxylate bypass|Glyoxylate Synthesis
- H+ + CoA + Citrate => H2O + Oxaloacetate + Acetyl-CoA in the cytoplasm. Citrate oxaloacetate-lyase ((pro-3S)-CH2COO- -> acetyl-CoA) (EC 2.3.3.1, 2.3.3.3, 4.1.3.7), encoded by kb|g.236066.CDS.1171.

Folate Biosynthesis|Folate Biosynthesis (Phoenix Copy)|YgfZ|Methanopterin biosynthesis2|Pterin metabolism 3
- ATP + 6-hydroxymethyl dihydropterin <=> AMP + 2-Amino-4-hydroxy-6-hydroxymethyl-7-8-dihydropteridinediphosphate in the cytoplasm. ATP:2-amino-4-hydroxy-6-hydroxymethyl-7,8-dihydropteridine (EC 2.7.6.3), encoded by kb|g.236066.CDS.187.

Dehydrogenase complexes|TCA Cycle|Serine-glyoxylate cycle
- ATP + Succinate + CoA <=> Phosphate + ADP + Succinyl-CoA in the cytoplasm. Succinate:CoA ligase (ADP-forming) (EC 6.2.1.4, 6.2.1.5), encoded by kb|g.236066.CDS.643 and kb|g.236066.CDS.644.

Fructose utilization
- ATP + D-Fructose <=> ADP + D-fructose-6-phosphate in the cytoplasm. ATP:D-fructose 6-phosphotransferase (EC 2.7.1.1, 2.7.1.4), encoded by kb|g.236066.CDS.716.

Cyanate hydrolysis|Zinc regulated enzymes|CO2 uptake, carboxysome|Carboxysome|Bacterial cyanide production and tolerance mechanisms
- H+ + H2CO3 <=> H2O + CO2 in the cytoplasm. Carbonic acid hydro-lyase (EC 4.2.1.1), encoded by kb|g.236066.CDS.213.

Folate Biosynthesis|Folate Biosynthesis (Phoenix Copy)
- H2O + dUMP => H+ + Phosphate + Deoxyuridine in the cytoplasm. 5'-nucleotidase (dUMP) (EC 3.1.3.5, 3.1.3.5), encoded by kb|g.236066.CDS.345.

Di-Inositol-Phosphate biosynthesis
- Inositol 1-phosphate <=> D-glucose-6-phosphate in the cytoplasm. 1L-myo-Inositol-1-phosphate lyase (isomerizing) (EC 5.5.1.4), encoded by kb|g.236066.CDS.925.

Chorismate Synthesis|Phenylalanine synthesis
- Chorismate => Prephenate in the cytoplasm. Chorismate pyruvatemutase (EC 5.4.99.5), encoded by kb|g.236066.CDS.309.

Propionyl-CoA to Succinyl-CoA Module|Serine-glyoxylate cycle
- L-methylmalonyl-CoA <=> Succinyl-CoA in the cytoplasm. (R)-2-Methyl-3-oxopropanoyl-CoA CoA-carbonylmutase (EC 5.4.99.2), encoded by kb|g.236066.CDS.342.

Peptidoglycan Biosynthesis|Peptidoglycan Biosynthesis 2
- UDP-N-acetylmuramoyl-L-alanyl-D-glutamyl-6-carboxy-L-lysyl-D-alanyl- D-alanine + Undecaprenylphosphate <=> UMP + Undecaprenyl-diphospho-N-acetylmuramoyl-L-alanyl-D-glutamyl-meso-2-6-diaminopimeloyl-D-alanyl-D-alanine in the cytoplasm. UDPMurAc(oyl-L-Ala-D-gamma-Glu-L-Lys-D-Ala-D-Ala):undecaprenyl- (EC 2.7.8.13), encoded by kb|g.236066.CDS.731.
- Undecaprenylphosphate + UDPMurAc(oyl-L-Ala-D-gamma-Glu-L-Lys-D-Ala-D-Ala) <=> UMP + MurAc(oyl-L-Ala-D-gamma-Glu-L-Lys-D-Ala-D-Ala)-diphospho- undecaprenol in the cytoplasm. UDPMurAc(oyl-L-Ala-D-gamma-Glu-L-Lys-D-Ala-D-Ala):undecaprenyl- (EC 2.7.8.13), encoded by kb|g.236066.CDS.731.

Glycolysis and Gluconeogenesis, including Archaeal enzymes|Calvin-Benson cycle|Glycolysis and Gluconeogenesis
- H2O + D-fructose-1,6-bisphosphate => H+ + Phosphate + D-fructose-6-phosphate in the cytoplasm. D-Fructose-1,6-bisphosphate 1-phosphohydrolase (EC 3.1.3.11), encoded by kb|g.236066.CDS.42.

Folate Biosynthesis|Folate Biosynthesis (Phoenix Copy)|Chorismate: Intermediate for synthesis of PAPA antibiotics, PABA, anthranilate, 3-hydroxyanthranilate and more.|Tryptophan synthesis
- L-Glutamine + Chorismate <=> L-Glutamate + ADC in the cytoplasm. chorismate:L-glutamine aminotransferase (EC 2.6.1.85), encoded by kb|g.236066.CDS.180 or kb|g.236066.CDS.180.

Cryptic ferrous iron transporter EfeUOB
- fe3 [extracellular] => fe3 [cytoplasm]. FE3t4, encoded by unknown gene and kb|g.236066.CDS.1227.

Ubiquinone Biosynthesis
- H+ + NADPH + O2 + 2-Octaprenylphenol => H2O + NADP + 2-Octaprenyl-6-hydroxyphenol in the cytoplasm. rxn03394 (EC 1.14.13.-), encoded by kb|g.236066.CDS.761.

Histidine Biosynthesis|Purine conversions
- L-Aspartate + GTP + IMP => 2 H+ + Phosphate + GDP + Adenylosuccinate in the cytoplasm. IMP:L-aspartate ligase (GDP-forming) (EC 6.3.4.4), encoded by kb|g.236066.CDS.659.

cAMP signaling in bacteria
- ATP => PPi + cAMP in the cytoplasm. ATP pyrophosphate-lyase (cyclizing) (EC 4.6.1.1), encoded by kb|g.236066.CDS.814.

Methionine Biosynthesis|Methionine Degradation
- H2O + S-Adenosyl-homocysteine <=> Homocysteine + Adenosine in the cytoplasm. S-Adenosyl-L-homocysteine hydrolase (EC 3.3.1.1), encoded by kb|g.236066.CDS.970.

Leucine Degradation and HMG-CoA Metabolism|Archaeal lipids|Mevalonate Branch of Isoprenoid Biosynthesis|Ketoisovalerate oxidoreductase|Isoprenoid Biosynthesis
- H+ + CoA + HMG-CoA => H2O + Acetyl-CoA + Acetoacetyl-CoA in the cytoplasm. (S)-3-Hydroxy-3-methylglutaryl-CoA acetoacetyl-CoA-lyase (EC 2.3.3.10, 4.1.3.5), encoded by kb|g.236066.CDS.161.

Lysine Biosynthesis DAP Pathway|Threonine and Homoserine Biosynthesis
- H+ + ATP + L-Aspartate <=> ADP + 4-Phospho-L-aspartate in the cytoplasm. ATP:L-aspartate 4-phosphotransferase (EC 2.7.2.4), encoded by kb|g.236066.CDS.958.
- NADP + Phosphate + L-Aspartate4-semialdehyde => NADPH + 4-Phospho-L-aspartate in the cytoplasm. L-Aspartate-4-semialdehyde:NADP+ oxidoreductase (phosphorylating) (EC 1.2.1.11), encoded by kb|g.236066.CDS.957.

Anaerobic benzoate metabolism|Butanol Biosynthesis|Acetone Butanol Ethanol Synthesis|Acetyl-CoA fermentation to Butyrate|Polyhydroxybutyrate metabolism
- NADP + (S)-3-Hydroxybutyryl-CoA <=> H+ + NADPH + Acetoacetyl-CoA in the cytoplasm. (S)-3-Hydroxybutanoyl-CoA:NADP+ oxidoreductase (EC 1.1.1.157), encoded by kb|g.236066.CDS.485.

Calvin-Benson cycle|Pentose phosphate pathway|D-ribose utilization|Dihydroxyacetone kinases
- ribose-5-phosphate <=> D-Ribulose5-phosphate in the cytoplasm. D-Ribose-5-phosphate ketol-isomerase (EC 5.3.1.6), encoded by kb|g.236066.CDS.1035.

Glycolysis and Gluconeogenesis, including Archaeal enzymes|Threonine and Homoserine Biosynthesis|Entner-Doudoroff Pathway
- 2-Phospho-D-glycerate <=> 3-Phosphoglycerate in the cytoplasm. 2-Phospho-D-glycerate 2,3-phosphomutase (EC 5.4.2.1, 5.4.2.4), encoded by kb|g.236066.CDS.614 or kb|g.236066.CDS.416.

Inorganic Sulfur Assimilation|Sulfate assimilation|O-Methyl Phosphoramidate Capsule Modification in Campylobacter|Cysteine Biosynthesis
- ATP + APS <=> ADP + 3-phosphoadenylylsulfate in the cytoplasm. ATP:adenylylsulfate 3'-phosphotransferase (EC 2.7.1.25), encoded by kb|g.236066.CDS.1234.

De Novo Purine Biosynthesis|Glutathione-regulated potassium-efflux system and associated functions
- 10-Formyltetrahydrofolate + GAR <=> H+ + Tetrahydrofolate + N-Formyl-GAR in the cytoplasm. 10-Formyltetrahydrofolate:5'-phosphoribosylglycinamide (EC 2.1.2.2), encoded by kb|g.236066.CDS.645.

Sodium Hydrogen Antiporter
- H+ [cytoplasm] + Na+ [extracellular] <=> H+ [extracellular] + Na+ [cytoplasm]. Proton sodium antiport, encoded by kb|g.236066.CDS.724.

Thioredoxin-disulfide reductase|Glycine reductase, sarcosine reductase and betaine reductase|pyrimidine conversions|Wyeosine-MimG Biosynthesis
- trdox + H+ + NADPH <=> trdrd + NADP in the cytoplasm. TRDR (EC 1.6.4.5, 1.8.1.9), encoded by kb|g.236066.CDS.804.

Polyamine Metabolism|Putrescine utilization pathways
- NAD + H2O + 4-Aminobutanal => 2 H+ + NADH + GABA in the cytoplasm. 4-aminobutanal:NAD+ 1-oxidoreductase (EC 1.2.1.19, 1.2.1.3), encoded by kb|g.236066.CDS.1024 or (kb|g.236066.CDS.628 or kb|g.236066.CDS.1200 or kb|g.236066.CDS.328 or kb|g.236066.CDS.859).

Peptide methionine sulfoxide reductase
- trdox + L-Methionine + H2O <=> trdrd + L-Methionine S-oxide in the cytoplasm. L-methionine:oxidized-thioredoxin S-oxidoreductase (EC 1.8.4.13, 1.8.4.14), encoded by kb|g.236066.CDS.354.

Pentose phosphate pathway|D-gluconate and ketogluconates metabolism|Sugar utilization in Thermotoga|Formaldehyde assimilation: Ribulose monophosphate pathway|Entner-Doudoroff Pathway
- NADP + 6-Phospho-D-gluconate => NADPH + CO2 + D-Ribulose5-phosphate in the cytoplasm. 6-Phospho-D-gluconate:NADP+ 2-oxidoreductase (decarboxylating) (EC 1.1.1.44), encoded by kb|g.236066.CDS.898.

Biotin biosynthesis
- S-Adenosyl-L-methionine + 8-Amino-7-oxononanoate <=> S-Adenosyl-4-methylthio-2-oxobutanoate + 7-8-Diaminononanoate in the cytoplasm. S-Adenosyl-L-methionine:8-amino-7-oxononanoate aminotransferase (EC 2.6.1.62), encoded by kb|g.236066.CDS.880.

Protocatechuate branch of beta-ketoadipate pathway|Chloroaromatic degradation pathway|Catechol branch of beta-ketoadipate pathway
- H2O + 3-oxoadipate-enol-lactone => H+ + 3-Oxoadipate in the cytoplasm. 4-Carboxymethylbut-3-en-4-olide enol-lactonohydrolase (EC 3.1.1.24), encoded by kb|g.236066.CDS.520.

Arginine Deiminase Pathway|Arginine Biosynthesis extended|Arginine Biosynthesis|Arginine and Ornithine Degradation
- Carbamoylphosphate + Ornithine => 2 H+ + Phosphate + Citrulline in the cytoplasm. Carbamoyl-phosphate:L-ornithine carbamoyltransferase (EC 2.1.3.3), encoded by kb|g.236066.CDS.719.

Choline Transport|Choline and Betaine Uptake and Betaine Biosynthesis
- H2O + Choline sulfate => H+ + Sulfate + Choline in the cytoplasm. Choline sulfate sulfohydrolase (EC 3.1.6.6), encoded by kb|g.236066.CDS.330.

Alginate metabolism|Mannose Metabolism|Perosamine Synthesis Vibrio
- D-mannose-6-phosphate <=> D-Mannose1-phosphate in the cytoplasm. D-Mannose 6-phosphate 1,6-phosphomutase (EC 5.4.2.8), encoded by kb|g.236066.CDS.1162.

Glycolysis and Gluconeogenesis, including Archaeal enzymes|Calvin-Benson cycle|YgfZ|Glycolysis and Gluconeogenesis|Entner-Doudoroff Pathway
- H+ + ATP + 3-Phosphoglycerate <=> ADP + 1,3-Bisphospho-D-glycerate in the cytoplasm. ATP:3-phospho-D-glycerate 1-phosphotransferase (EC 2.7.2.3), encoded by kb|g.236066.CDS.258.

Glycolysis and Gluconeogenesis, including Archaeal enzymes|Calvin-Benson cycle|MLST|Dihydroxyacetone kinases|Glycolysis and Gluconeogenesis
- Glyceraldehyde3-phosphate <=> Glycerone-phosphate in the cytoplasm. D-Glyceraldehyde-3-phosphate ketol-isomerase (EC 5.3.1.1), encoded by kb|g.236066.CDS.257.

Glycine and Serine Utilization|Serine Biosynthesis
- H2O + phosphoserine => H+ + Phosphate + L-Serine in the cytoplasm. L-O-Phosphoserine phosphohydrolase (EC 3.1.3.3), encoded by kb|g.236066.CDS.82 or kb|g.236066.CDS.1220 or kb|g.236066.CDS.320.

Pentose phosphate pathway|Sugar utilization in Thermotoga|Entner-Doudoroff Pathway
- H2O + 6-phospho-D-glucono-1-5-lactone => H+ + 6-Phospho-D-gluconate in the cytoplasm. 6-Phospho-D-glucono-1,5-lactone lactonohydrolase (EC 3.1.1.31), encoded by kb|g.236066.CDS.622.

polyprenyl synthesis|Nonmevalonate Branch of Isoprenoid Biosynthesis|Teichoic and lipoteichoic acids biosynthesis|Isoprenoid Biosynthesis
- CTP + 2-C-methyl-D-erythritol4-phosphate <=> PPi + 4--cytidine5-diphospho-2-C-methyl-D-erythritol in the cytoplasm. CTP: 2-C-Methyl-D-erythritol 4-phosphate cytidylyltransferase (EC 2.7.7.60), encoded by kb|g.236066.CDS.1000.

Polyamine Metabolism|Arginine and Ornithine Degradation
- H2O + Agmatine => Urea + Putrescine in the cytoplasm. Agmatine amidinohydrolase (EC 3.5.3.11), encoded by kb|g.236066.CDS.542.